One subsystem of blankName (QuantitativeBiology/ai-hackathon-humangem), a genome-scale metabolic model of Homo sapiens: 66 reactions and 68 genes.

1. MAR02029, EC 1.14.14.1
   2 H+ + O2 + testosterone => 19-hydroxytestosterone + H2O  (cytosol)
   Genes: CYP3A43 or CYP2D6 or CYP3A5 or CYP2C18 or CYP2E1 or CYP2J2 or CYP19A1 or CYP1B1 or CYP2C9 or CYP2C8 or CYP1A1 or CYP1A2 or CYP4B1 or CYP2U1 or CYP3A4 or CYP3A7 or CYP2C19 or CYP2S1 or CYP4F11 or CYP4Z1 or CYP4F12 or CYP4X1 or CYP4F8 or CYP2B6 or CYP2F1 or CYP2A13 or CYP2A7 or CYP2A6

2. MAR02030, EC 1.14.14.1
   19-hydroxytestosterone + 2 H+ + O2 => 19-oxo-testosterone + 2 H2O  (cytosol)
   Genes: CYP3A43 or CYP2D6 or CYP3A5 or CYP2C18 or CYP2E1 or CYP2J2 or CYP19A1 or CYP1B1 or CYP2C9 or CYP2C8 or CYP1A1 or CYP1A2 or CYP4B1 or CYP2U1 or CYP3A4 or CYP3A7 or CYP2C19 or CYP2S1 or CYP4F11 or CYP4Z1 or CYP4F12 or CYP4X1 or CYP4F8 or CYP2B6 or CYP2F1 or CYP2A13 or CYP2A7 or CYP2A6

3. MAR02031, EC 1.14.14.1
   19-oxo-testosterone + NADPH + O2 => estradiol-17beta + formate + H2O + NADP+  (cytosol)
   Genes: CYP3A43 or CYP2D6 or CYP3A5 or CYP2C18 or CYP2E1 or CYP2J2 or CYP19A1 or CYP1B1 or CYP2C9 or CYP2C8 or CYP1A1 or CYP1A2 or CYP4B1 or CYP2U1 or CYP3A4 or CYP3A7 or CYP2C19 or CYP2S1 or CYP4F11 or CYP4Z1 or CYP4F12 or CYP4X1 or CYP4F8 or CYP2B6 or CYP2F1 or CYP2A13 or CYP2A7 or CYP2A6
   MetaNetX MNXR135211

4. MAR02042, EC 1.14.14.1
   estradiol-17beta + H+ + NADPH + O2 => 2-hydroxyestradiol-17beta + H2O + NADP+  (cytosol)
   Genes: CYP3A43 or CYP2D6 or CYP3A5 or CYP2C18 or CYP2E1 or CYP2J2 or CYP19A1 or CYP1B1 or CYP2C9 or CYP2C8 or CYP1A1 or CYP1A2 or CYP4B1 or CYP2U1 or CYP3A4 or CYP3A7 or CYP2C19 or CYP2S1 or CYP4F11 or CYP4Z1 or CYP4F12 or CYP4X1 or CYP4F8 or CYP2B6 or CYP2F1 or CYP2A13 or CYP2A7 or CYP2A6
   Evidence: PMID 9380738
   KEGG R03090; MetaNetX MNXR103767

5. MAR02044, EC 2.1.1.6
   2-hydroxy-3-methoxy-17beta-estradiol + H+ + SAH <=> 2-hydroxyestradiol-17beta + SAM  (cytosol)
   Genes: COMT or LRRC51
   Evidence: PMID 9380738, 11559542, 9380738, 11559542, 11559542, 9380738, 9380738, 11559542
   KEGG R04764; MetaNetX MNXR103524

6. MAR02045, EC 2.1.1.6
   2-hydroxyestradiol-17beta + SAM <=> 2-methoxyestradiol-17beta + H+ + SAH  (cytosol)
   Genes: COMT or LRRC51
   Evidence: PMID 11559542
   KEGG R04764; MetaNetX MNXR103664

7. MAR02099, EC 1.11.1.7, 1.11.1.8, 1.11.2.2
   17beta-estradiol-2,3-semiquinone + 2 H2O <=> 2-hydroxyestradiol-17beta + H+ + H2O2  (cytosol)
   Genes: MPO or TPO or PRDX6 or EPX or LPO

8. MAR02046, EC 1.14.13.67
   estradiol-17beta + H+ + NADPH + O2 => 4-hydroxy-17beta-estradiol + H2O + NADP+  (cytosol)
   Genes: CYP3A4
   Evidence: PMID 1449532, 9380738, 9380738, 1449532, 1449532, 9380738, 9380738, 1449532
   MetaNetX MNXR102261

9. MAR02048, EC 2.1.1.6
   4-hydroxy-17beta-estradiol + SAM <=> 4-methoxy-17beta-estradiol + H+ + SAH  (cytosol)
   Genes: COMT or LRRC51
   Evidence: PMID 9380738, 11559542, 11559542, 11559542, 11559542, 9380738, 9380738, 9380738
   MetaNetX MNXR103525

10. MAR02088, EC 1.11.1.7, 1.11.1.8, 1.11.2.2
   17beta-estradiol-3,4-semiquinone + 2 H2O <=> 4-hydroxy-17beta-estradiol + H2O2  (cytosol)
   Genes: MPO or TPO or PRDX6 or EPX or LPO

11. 19-hydroxyandrostenedione,NADPH---hemoprotein reductase:oxygen 19-oxidoreductase, EC 1.14.14.1
   4-androstene-3,17-dione + 2 H+ + O2 => 19-hydroxyandrostenedione + H2O  (cytosol)
   Genes: CYP3A43 or CYP2D6 or CYP3A5 or CYP2C18 or CYP2E1 or CYP2J2 or CYP19A1 or CYP1B1 or CYP2C9 or CYP2C8 or CYP1A1 or CYP1A2 or CYP4B1 or CYP2U1 or CYP3A4 or CYP3A7 or CYP2C19 or CYP2S1 or CYP4F11 or CYP4Z1 or CYP4F12 or CYP4X1 or CYP4F8 or CYP2B6 or CYP2F1 or CYP2A13 or CYP2A7 or CYP2A6
   Rhea 38203; KEGG R04759

12. MAR02033, EC 1.14.14.1
   19-hydroxyandrostenedione + 2 H+ + O2 => 19-oxoandrostenedione + 2 H2O  (cytosol)
   Genes: CYP3A43 or CYP2D6 or CYP3A5 or CYP2C18 or CYP2E1 or CYP2J2 or CYP19A1 or CYP1B1 or CYP2C9 or CYP2C8 or CYP1A1 or CYP1A2 or CYP4B1 or CYP2U1 or CYP3A4 or CYP3A7 or CYP2C19 or CYP2S1 or CYP4F11 or CYP4Z1 or CYP4F12 or CYP4X1 or CYP4F8 or CYP2B6 or CYP2F1 or CYP2A13 or CYP2A7 or CYP2A6

13. 19-oxoandrostenedione,NADPH---hemoprotein reductase:oxygen oxidoreductase (aromatizing, formate-forming), EC 1.14.14.1
   19-oxoandrostenedione + NADPH + O2 => estrone + formate + H2O + NADP+  (cytosol)
   Genes: CYP3A43 or CYP2D6 or CYP3A5 or CYP2C18 or CYP2E1 or CYP2J2 or CYP19A1 or CYP1B1 or CYP2C9 or CYP2C8 or CYP1A1 or CYP1A2 or CYP4B1 or CYP2U1 or CYP3A4 or CYP3A7 or CYP2C19 or CYP2S1 or CYP4F11 or CYP4Z1 or CYP4F12 or CYP4X1 or CYP4F8 or CYP2B6 or CYP2F1 or CYP2A13 or CYP2A7 or CYP2A6
   Rhea 38207; KEGG R02351; MetaNetX MNXR134312

14. Estradiol-17beta:NADP+ 17-oxidoreductase, EC 1.1.1.62
   estrone + H+ + NADPH => estradiol-17beta + NADP+  (cytosol)
   Genes: HSD17B6 or HSD17B2 or HSD17B1 or HSD17B7 or HSD17B12 or HSD17B11 or HSD17B8
   Evidence: PMID 19027824
   Rhea 24616; KEGG R02353; MetaNetX MNXR100715

15. 3'-Phosphoadenylylsulfate:estrone 3-sulfotransferase, EC 2.8.2.4
   estrone + PAPS => estrone 3-sulfate + H+ + PAP  (cytosol)
   Genes: SULT1E1 or SULT1A1 or SULT1A3
   Rhea 15973; KEGG R02350; MetaNetX MNXR107457

16. Estrone 3-sulfate sulfohydrolase, EC 3.1.6.1, 3.1.6.2
   estrone 3-sulfate + H2O => estrone + H+ + sulfate  (cytosol)
   Genes: ARSD or STS or ARSL
   Rhea 31056, 31055; KEGG R03980; MetaNetX MNXR108566

17. MAR02049, EC 1.14.13.67
   estrone + H+ + NADPH + O2 => 4-hydroxyestrone + H2O + NADP+  (cytosol)
   Genes: CYP3A4
   Evidence: PMID 9380738, 1449532, 9380738, 9380738, 9380738, 1449532, 1449532, 1449532
   MetaNetX MNXR103522

18. MAR02052, EC 2.1.1.6
   4-hydroxyestrone + SAM <=> 4-methoxyestrone + H+ + SAH  (cytosol)
   Genes: COMT or LRRC51
   Evidence: PMID 9380738, 11559542, 11559542, 11559542, 9380738, 11559542, 9380738, 9380738
   MetaNetX MNXR103526

19. MAR02076, EC 1.11.1.7, 1.11.1.8, 1.11.2.2
   4-hydroxyestrone + H+ + H2O2 <=> estrone-3,4-semiquinone + 2 H2O  (cytosol)
   Genes: MPO or TPO or PRDX6 or EPX or LPO

20. MAR02079
   estrone-3,4-semiquinone + O2 => estrone-3,4-quinone + H+ + O2-  (cytosol)
   Evidence: PMID 9380738, 9380738, 9380738
   MetaNetX MNXR103533

21. MAR02083, EC 2.5.1.18
   4-hydroxyestrone-2-S-glutathione <=> estrone-3,4-quinone + GSH  (cytosol)
   Genes: MGST1 or GSTO2 or GSTP1 or MGST2 or GSTZ1 or GSTT2B or GSTM1 or GSTM5 or GSTM3 or MGST3 or GSTO1 or HPGDS or GSTM4 or GSTA4 or GSTA3 or GSTA5 or GSTK1 or GSTM2 or GSTA1 or GSTA2
   Evidence: PMID 9380738, 12119004, 12119004, 12119004, 9380738, 12119004, 9380738, 9380738
   MetaNetX MNXR103550

22. MAR02068, EC 2.5.1.18
   2-hydroxyestrone-1-S-glutathione <=> estrone-2,3-quinone + GSH  (cytosol)
   Genes: MGST1 or GSTO2 or GSTP1 or MGST2 or GSTZ1 or GSTT2B or GSTM1 or GSTM5 or GSTM3 or MGST3 or GSTO1 or HPGDS or GSTM4 or GSTA4 or GSTA3 or GSTA5 or GSTK1 or GSTM2 or GSTA1 or GSTA2
   Evidence: PMID 9380738, 12119004, 12119004, 12119004, 12119004, 9380738, 9380738, 9380738
   MetaNetX MNXR103548

23. MAR02072, EC 2.5.1.18
   2-hydroxyestrone-4-S-glutathione <=> estrone-2,3-quinone + GSH  (cytosol)
   Genes: MGST1 or GSTO2 or GSTP1 or MGST2 or GSTZ1 or GSTT2B or GSTM1 or GSTM5 or GSTM3 or MGST3 or GSTO1 or HPGDS or GSTM4 or GSTA4 or GSTA3 or GSTA5 or GSTK1 or GSTM2 or GSTA1 or GSTA2
   Evidence: PMID 9380738
   MetaNetX MNXR103651

24. MAR02095, EC 2.5.1.18
   17beta-estradiol-3,4-quinone + GSH <=> 4-hydroxy-17beta-estradiol-2-S-glutathione  (cytosol)
   Genes: MGST1 or GSTO2 or GSTP1 or MGST2 or GSTZ1 or GSTT2B or GSTM1 or GSTM5 or GSTM3 or MGST3 or GSTO1 or HPGDS or GSTM4 or GSTA4 or GSTA3 or GSTA5 or GSTK1 or GSTM2 or GSTA1 or GSTA2
   Evidence: PMID 12119004, 9380738, 9380738, 12119004, 9380738, 12119004, 9380738, 12119004
   MetaNetX MNXR103549

25. MAR02106, EC 2.5.1.18
   17beta-estradiol-2,3-quinone + GSH <=> 2-hydroxy-17beta-estradiol-4-S-glutathione  (cytosol)
   Genes: MGST1 or GSTO2 or GSTP1 or MGST2 or GSTZ1 or GSTT2B or GSTM1 or GSTM5 or GSTM3 or MGST3 or GSTO1 or HPGDS or GSTM4 or GSTA4 or GSTA3 or GSTA5 or GSTK1 or GSTM2 or GSTA1 or GSTA2
   Evidence: PMID 9705753
   MetaNetX MNXR103529

26. MAR02110, EC 2.5.1.18
   17beta-estradiol-2,3-quinone + GSH <=> 2-hydroxy-17beta-estradiol-1-S-glutathione  (cytosol)
   Genes: MGST1 or GSTO2 or GSTP1 or MGST2 or GSTZ1 or GSTT2B or GSTM1 or GSTM5 or GSTM3 or MGST3 or GSTO1 or HPGDS or GSTM4 or GSTA4 or GSTA3 or GSTA5 or GSTK1 or GSTM2 or GSTA1 or GSTA2
   Evidence: PMID 9380738
   MetaNetX MNXR103650

27. MAR02053, EC 1.14.14.1
   estrone + H+ + NADPH + O2 => 16alpha-hydroxyestrone + H2O + NADP+  (cytosol)
   Genes: CYP3A43 or CYP2D6 or CYP3A5 or CYP2C18 or CYP2E1 or CYP2J2 or CYP19A1 or CYP1B1 or CYP2C9 or CYP2C8 or CYP1A1 or CYP1A2 or CYP4B1 or CYP2U1 or CYP3A4 or CYP3A7 or CYP2C19 or CYP2S1 or CYP4F11 or CYP4Z1 or CYP4F12 or CYP4X1 or CYP4F8 or CYP2B6 or CYP2F1 or CYP2A13 or CYP2A7 or CYP2A6
   Evidence: PMID 12038704, 10337002
   KEGG R02356; MetaNetX MNXR103638

28. MAR02055, EC 1.14.13.67
   estrone + H+ + NADPH + O2 => 2-hydroxyestrone + H2O + NADP+  (cytosol)
   Genes: CYP3A4
   Evidence: PMID 9380738, 1449532, 9380738, 1449532, 9380738, 1449532, 9380738, 1449532
   KEGG R02355; MetaNetX MNXR103523

29. S-adenosyl-L-methionine:2-Hydroxyestrone O-methyltransferase, EC 2.1.1.6
   2-hydroxyestrone + SAM <=> 2-methoxyestrone + H+ + SAH  (cytosol)
   Genes: COMT or LRRC51
   Evidence: PMID 11559542, 9380738, 11559542, 9380738, 9380738, 11559542, 11559542, 9380738
   KEGG R04762; MetaNetX MNXR103527

30. MAR02060, EC 2.1.1.6
   2-hydroxy-3-methoxyestrone + H+ + SAH <=> 2-hydroxyestrone + SAM  (cytosol)
   Genes: COMT or LRRC51
   Evidence: PMID 9380738, 9380738, 11559542, 11559542, 9380738, 9380738, 11559542, 11559542
   MetaNetX MNXR103528

31. MAR02061, EC 1.11.1.7, 1.11.1.8, 1.11.2.2
   2-hydroxyestrone + H+ + H2O2 <=> estrone-2,3-semiquinone + 2 H2O  (cytosol)
   Genes: MPO or TPO or PRDX6 or EPX or LPO

32. MAR02064
   estrone-2,3-semiquinone + O2 => estrone-2,3-quinone + H+ + O2-  (cytosol)
   Evidence: PMID 9380738, 9380738, 9380738
   MetaNetX MNXR103532

33. MAR02043, EC 1.14.14.1
   estradiol-17beta + H+ + NADPH + O2 => 2-hydroxyestradiol-17beta + H2O + NADP+  (endoplasmic reticulum)
   Genes: CYP3A43 or CYP2D6 or CYP3A5 or CYP2C18 or CYP2E1 or CYP2J2 or CYP19A1 or CYP1B1 or CYP2C9 or CYP2C8 or CYP1A1 or CYP1A2 or CYP4B1 or CYP2U1 or CYP3A4 or CYP3A7 or CYP2C19 or CYP2S1 or CYP4F11 or CYP4Z1 or CYP4F12 or CYP4X1 or CYP4F8 or CYP2B6 or CYP2F1 or CYP2A13 or CYP2A7 or CYP2A6
   Evidence: PMID 9380738
   KEGG R03090; MetaNetX MNXR103767

34. MAR02047, EC 1.14.13.67
   estradiol-17beta + H+ + NADPH + O2 => 4-hydroxy-17beta-estradiol + H2O + NADP+  (endoplasmic reticulum)
   Genes: CYP3A4
   Evidence: PMID 1449532, 9380738, 9380738, 1449532, 1449532, 9380738, 9380738, 1449532

35. MAR02050, EC 1.14.13.67
   estrone + H+ + NADPH + O2 => 4-hydroxyestrone + H2O + NADP+  (lysosome)
   Genes: CYP3A4
   Evidence: PMID 9380738, 1449532, 9380738, 9380738, 9380738, 1449532, 1449532, 1449532
   MetaNetX MNXR103522

36. MAR02077, EC 1.11.1.7, 1.11.1.8, 1.11.2.2
   4-hydroxyestrone + H+ + H2O2 <=> estrone-3,4-semiquinone + 2 H2O  (lysosome)
   Genes: MPO or TPO or PRDX6 or EPX or LPO

37. MAR02051, EC 1.14.13.67
   estrone + H+ + NADPH + O2 => 4-hydroxyestrone + H2O + NADP+  (endoplasmic reticulum)
   Genes: CYP3A4
   Evidence: PMID 9380738, 1449532, 9380738, 9380738, 9380738, 1449532, 1449532, 1449532
   MetaNetX MNXR103522

38. MAR02078, EC 1.11.1.7, 1.11.1.8, 1.11.2.2
   4-hydroxyestrone + H+ + H2O2 <=> estrone-3,4-semiquinone + 2 H2O  (endoplasmic reticulum)
   Genes: MPO or TPO or PRDX6 or EPX or LPO

39. MAR02054, EC 1.14.14.1
   estrone + H+ + NADPH + O2 => 16alpha-hydroxyestrone + H2O + NADP+  (endoplasmic reticulum)
   Genes: CYP3A43 or CYP2D6 or CYP3A5 or CYP2C18 or CYP2E1 or CYP2J2 or CYP19A1 or CYP1B1 or CYP2C9 or CYP2C8 or CYP1A1 or CYP1A2 or CYP4B1 or CYP2U1 or CYP3A4 or CYP3A7 or CYP2C19 or CYP2S1 or CYP4F11 or CYP4Z1 or CYP4F12 or CYP4X1 or CYP4F8 or CYP2B6 or CYP2F1 or CYP2A13 or CYP2A7 or CYP2A6
   Evidence: PMID 12038704, 10337002
   KEGG R02356; MetaNetX MNXR103638

40. MAR02056, EC 1.14.13.67
   estrone + H+ + NADPH + O2 => 2-hydroxyestrone + H2O + NADP+  (lysosome)
   Genes: CYP3A4
   Evidence: PMID 9380738, 1449532, 9380738, 1449532, 9380738, 1449532, 9380738, 1449532
   KEGG R02355; MetaNetX MNXR103523

41. MAR02062, EC 1.11.1.7, 1.11.1.8, 1.11.2.2
   2-hydroxyestrone + H+ + H2O2 <=> estrone-2,3-semiquinone + 2 H2O  (lysosome)
   Genes: MPO or TPO or PRDX6 or EPX or LPO

42. MAR02057, EC 1.14.13.67
   estrone + H+ + NADPH + O2 => 2-hydroxyestrone + H2O + NADP+  (endoplasmic reticulum)
   Genes: CYP3A4
   Evidence: PMID 9380738, 1449532, 9380738, 1449532, 9380738, 1449532, 9380738, 1449532
   KEGG R02355; MetaNetX MNXR103523

43. S-adenosyl-L-methionine:2-Hydroxyestrone O-methyltransferase, EC 2.1.1.6
   2-hydroxyestrone + SAM <=> 2-methoxyestrone + H+ + SAH  (endoplasmic reticulum)
   Genes: COMT or LRRC51
   Evidence: PMID 11559542, 9380738, 11559542, 9380738, 9380738, 11559542, 11559542, 9380738
   KEGG R04762; MetaNetX MNXR103527

44. MAR02063, EC 1.11.1.7, 1.11.1.8, 1.11.2.2
   2-hydroxyestrone + H+ + H2O2 <=> estrone-2,3-semiquinone + 2 H2O  (endoplasmic reticulum)
   Genes: MPO or TPO or PRDX6 or EPX or LPO

45. MAR02069, EC 2.5.1.18
   2-hydroxyestrone-1-S-glutathione <=> estrone-2,3-quinone + GSH  (mitochondria)
   Genes: MGST1 or GSTO2 or GSTP1 or MGST2 or GSTZ1 or GSTT2B or GSTM1 or GSTM5 or GSTM3 or MGST3 or GSTO1 or HPGDS or GSTM4 or GSTA4 or GSTA3 or GSTA5 or GSTK1 or GSTM2 or GSTA1 or GSTA2
   Evidence: PMID 9380738, 12119004, 12119004, 12119004, 12119004, 9380738, 9380738, 9380738
   MetaNetX MNXR103548

46. MAR02073, EC 2.5.1.18
   2-hydroxyestrone-4-S-glutathione <=> estrone-2,3-quinone + GSH  (mitochondria)
   Genes: MGST1 or GSTO2 or GSTP1 or MGST2 or GSTZ1 or GSTT2B or GSTM1 or GSTM5 or GSTM3 or MGST3 or GSTO1 or HPGDS or GSTM4 or GSTA4 or GSTA3 or GSTA5 or GSTK1 or GSTM2 or GSTA1 or GSTA2
   Evidence: PMID 9380738
   MetaNetX MNXR103651

47. MAR02084, EC 2.5.1.18
   4-hydroxyestrone-2-S-glutathione <=> estrone-3,4-quinone + GSH  (mitochondria)
   Genes: MGST1 or GSTO2 or GSTP1 or MGST2 or GSTZ1 or GSTT2B or GSTM1 or GSTM5 or GSTM3 or MGST3 or GSTO1 or HPGDS or GSTM4 or GSTA4 or GSTA3 or GSTA5 or GSTK1 or GSTM2 or GSTA1 or GSTA2
   Evidence: PMID 9380738, 12119004, 12119004, 12119004, 9380738, 12119004, 9380738, 9380738
   MetaNetX MNXR103550

48. MAR02096, EC 2.5.1.18
   17beta-estradiol-3,4-quinone + GSH <=> 4-hydroxy-17beta-estradiol-2-S-glutathione  (mitochondria)
   Genes: MGST1 or GSTO2 or GSTP1 or MGST2 or GSTZ1 or GSTT2B or GSTM1 or GSTM5 or GSTM3 or MGST3 or GSTO1 or HPGDS or GSTM4 or GSTA4 or GSTA3 or GSTA5 or GSTK1 or GSTM2 or GSTA1 or GSTA2
   Evidence: PMID 12119004, 9380738, 9380738, 12119004, 9380738, 12119004, 9380738, 12119004
   MetaNetX MNXR103549

49. MAR02107, EC 2.5.1.18
   17beta-estradiol-2,3-quinone + GSH <=> 2-hydroxy-17beta-estradiol-4-S-glutathione  (mitochondria)
   Genes: MGST1 or GSTO2 or GSTP1 or MGST2 or GSTZ1 or GSTT2B or GSTM1 or GSTM5 or GSTM3 or MGST3 or GSTO1 or HPGDS or GSTM4 or GSTA4 or GSTA3 or GSTA5 or GSTK1 or GSTM2 or GSTA1 or GSTA2
   Evidence: PMID 9705753
   MetaNetX MNXR103529

50. MAR02111, EC 2.5.1.18
   17beta-estradiol-2,3-quinone + GSH <=> 2-hydroxy-17beta-estradiol-1-S-glutathione  (mitochondria)
   Genes: MGST1 or GSTO2 or GSTP1 or MGST2 or GSTZ1 or GSTT2B or GSTM1 or GSTM5 or GSTM3 or MGST3 or GSTO1 or HPGDS or GSTM4 or GSTA4 or GSTA3 or GSTA5 or GSTK1 or GSTM2 or GSTA1 or GSTA2
   Evidence: PMID 9380738
   MetaNetX MNXR103650

51. MAR02070, EC 2.5.1.18
   2-hydroxyestrone-1-S-glutathione <=> estrone-2,3-quinone + GSH  (endoplasmic reticulum)
   Genes: MGST1 or GSTO2 or GSTP1 or MGST2 or GSTZ1 or GSTT2B or GSTM1 or GSTM5 or GSTM3 or MGST3 or GSTO1 or HPGDS or GSTM4 or GSTA4 or GSTA3 or GSTA5 or GSTK1 or GSTM2 or GSTA1 or GSTA2
   Evidence: PMID 9380738, 12119004, 12119004, 12119004, 12119004, 9380738, 9380738, 9380738
   MetaNetX MNXR103548

52. MAR02074, EC 2.5.1.18
   2-hydroxyestrone-4-S-glutathione <=> estrone-2,3-quinone + GSH  (endoplasmic reticulum)
   Genes: MGST1 or GSTO2 or GSTP1 or MGST2 or GSTZ1 or GSTT2B or GSTM1 or GSTM5 or GSTM3 or MGST3 or GSTO1 or HPGDS or GSTM4 or GSTA4 or GSTA3 or GSTA5 or GSTK1 or GSTM2 or GSTA1 or GSTA2
   Evidence: PMID 9380738
   MetaNetX MNXR103651

53. MAR02085, EC 2.5.1.18
   4-hydroxyestrone-2-S-glutathione <=> estrone-3,4-quinone + GSH  (endoplasmic reticulum)
   Genes: MGST1 or GSTO2 or GSTP1 or MGST2 or GSTZ1 or GSTT2B or GSTM1 or GSTM5 or GSTM3 or MGST3 or GSTO1 or HPGDS or GSTM4 or GSTA4 or GSTA3 or GSTA5 or GSTK1 or GSTM2 or GSTA1 or GSTA2
   Evidence: PMID 9380738, 12119004, 12119004, 12119004, 9380738, 12119004, 9380738, 9380738
   MetaNetX MNXR103550

54. MAR02097, EC 2.5.1.18
   17beta-estradiol-3,4-quinone + GSH <=> 4-hydroxy-17beta-estradiol-2-S-glutathione  (endoplasmic reticulum)
   Genes: MGST1 or GSTO2 or GSTP1 or MGST2 or GSTZ1 or GSTT2B or GSTM1 or GSTM5 or GSTM3 or MGST3 or GSTO1 or HPGDS or GSTM4 or GSTA4 or GSTA3 or GSTA5 or GSTK1 or GSTM2 or GSTA1 or GSTA2
   Evidence: PMID 12119004, 9380738, 9380738, 12119004, 9380738, 12119004, 9380738, 12119004
   MetaNetX MNXR103549

55. MAR02108, EC 2.5.1.18
   17beta-estradiol-2,3-quinone + GSH <=> 2-hydroxy-17beta-estradiol-4-S-glutathione  (endoplasmic reticulum)
   Genes: MGST1 or GSTO2 or GSTP1 or MGST2 or GSTZ1 or GSTT2B or GSTM1 or GSTM5 or GSTM3 or MGST3 or GSTO1 or HPGDS or GSTM4 or GSTA4 or GSTA3 or GSTA5 or GSTK1 or GSTM2 or GSTA1 or GSTA2
   Evidence: PMID 9705753
   MetaNetX MNXR103529

56. MAR02112, EC 2.5.1.18
   17beta-estradiol-2,3-quinone + GSH <=> 2-hydroxy-17beta-estradiol-1-S-glutathione  (endoplasmic reticulum)
   Genes: MGST1 or GSTO2 or GSTP1 or MGST2 or GSTZ1 or GSTT2B or GSTM1 or GSTM5 or GSTM3 or MGST3 or GSTO1 or HPGDS or GSTM4 or GSTA4 or GSTA3 or GSTA5 or GSTK1 or GSTM2 or GSTA1 or GSTA2
   Evidence: PMID 9380738
   MetaNetX MNXR103650

57. MAR02071, EC 2.5.1.18
   2-hydroxyestrone-1-S-glutathione <=> estrone-2,3-quinone + GSH  (peroxisome)
   Genes: MGST1 or GSTO2 or GSTP1 or MGST2 or GSTZ1 or GSTT2B or GSTM1 or GSTM5 or GSTM3 or MGST3 or GSTO1 or HPGDS or GSTM4 or GSTA4 or GSTA3 or GSTA5 or GSTK1 or GSTM2 or GSTA1 or GSTA2
   Evidence: PMID 9380738, 12119004, 12119004, 12119004, 12119004, 9380738, 9380738, 9380738
   MetaNetX MNXR103548

58. MAR02075, EC 2.5.1.18
   2-hydroxyestrone-4-S-glutathione <=> estrone-2,3-quinone + GSH  (peroxisome)
   Genes: MGST1 or GSTO2 or GSTP1 or MGST2 or GSTZ1 or GSTT2B or GSTM1 or GSTM5 or GSTM3 or MGST3 or GSTO1 or HPGDS or GSTM4 or GSTA4 or GSTA3 or GSTA5 or GSTK1 or GSTM2 or GSTA1 or GSTA2
   Evidence: PMID 9380738
   MetaNetX MNXR103651

59. MAR02086, EC 2.5.1.18
   4-hydroxyestrone-2-S-glutathione <=> estrone-3,4-quinone + GSH  (peroxisome)
   Genes: MGST1 or GSTO2 or GSTP1 or MGST2 or GSTZ1 or GSTT2B or GSTM1 or GSTM5 or GSTM3 or MGST3 or GSTO1 or HPGDS or GSTM4 or GSTA4 or GSTA3 or GSTA5 or GSTK1 or GSTM2 or GSTA1 or GSTA2
   Evidence: PMID 9380738, 12119004, 12119004, 12119004, 9380738, 12119004, 9380738, 9380738
   MetaNetX MNXR103550

60. MAR02098, EC 2.5.1.18
   17beta-estradiol-3,4-quinone + GSH <=> 4-hydroxy-17beta-estradiol-2-S-glutathione  (peroxisome)
   Genes: MGST1 or GSTO2 or GSTP1 or MGST2 or GSTZ1 or GSTT2B or GSTM1 or GSTM5 or GSTM3 or MGST3 or GSTO1 or HPGDS or GSTM4 or GSTA4 or GSTA3 or GSTA5 or GSTK1 or GSTM2 or GSTA1 or GSTA2
   Evidence: PMID 12119004, 9380738, 9380738, 12119004, 9380738, 12119004, 9380738, 12119004
   MetaNetX MNXR103549

61. MAR02109, EC 2.5.1.18
   17beta-estradiol-2,3-quinone + GSH <=> 2-hydroxy-17beta-estradiol-4-S-glutathione  (peroxisome)
   Genes: MGST1 or GSTO2 or GSTP1 or MGST2 or GSTZ1 or GSTT2B or GSTM1 or GSTM5 or GSTM3 or MGST3 or GSTO1 or HPGDS or GSTM4 or GSTA4 or GSTA3 or GSTA5 or GSTK1 or GSTM2 or GSTA1 or GSTA2
   Evidence: PMID 9705753
   MetaNetX MNXR103529

62. MAR02113, EC 2.5.1.18
   17beta-estradiol-2,3-quinone + GSH <=> 2-hydroxy-17beta-estradiol-1-S-glutathione  (peroxisome)
   Genes: MGST1 or GSTO2 or GSTP1 or MGST2 or GSTZ1 or GSTT2B or GSTM1 or GSTM5 or GSTM3 or MGST3 or GSTO1 or HPGDS or GSTM4 or GSTA4 or GSTA3 or GSTA5 or GSTK1 or GSTM2 or GSTA1 or GSTA2
   Evidence: PMID 9380738
   MetaNetX MNXR103650

63. MAR02089, EC 1.11.1.7, 1.11.1.8, 1.11.2.2
   17beta-estradiol-3,4-semiquinone + 2 H2O <=> 4-hydroxy-17beta-estradiol + H2O2  (lysosome)
   Genes: MPO or TPO or PRDX6 or EPX or LPO

64. MAR02091
   17beta-estradiol-3,4-semiquinone + O2 => 17beta-estradiol-3,4-quinone + O2-  (cytosol)
   Evidence: PMID 9380738, 9380738, 9380738
   MetaNetX MNXR103535

65. MAR02100, EC 1.11.1.7, 1.11.1.8, 1.11.2.2
   17beta-estradiol-2,3-semiquinone + 2 H2O <=> 2-hydroxyestradiol-17beta + H+ + H2O2  (lysosome)
   Genes: MPO or TPO or PRDX6 or EPX or LPO

66. MAR02102
   17beta-estradiol-2,3-semiquinone + O2 => 17beta-estradiol-2,3-quinone + H+ + O2-  (cytosol)
   Evidence: PMID 9380738, 9380738, 9380738
   MetaNetX MNXR103534

Genes: CYP3A43, CYP2D6, CYP3A5, CYP2C18, CYP2E1, CYP2J2, CYP19A1, CYP1B1, CYP2C9, CYP2C8, CYP1A1, CYP1A2, CYP4B1, CYP2U1, CYP3A4, CYP3A7, CYP2C19, CYP2S1, CYP4F11, CYP4Z1, CYP4F12, CYP4X1, CYP4F8, CYP2B6, CYP2F1, CYP2A13, CYP2A7, CYP2A6, HSD17B6, HSD17B2, HSD17B1, HSD17B7, HSD17B12, HSD17B11, HSD17B8, SULT1E1, SULT1A1, SULT1A3, ARSD, STS, ARSL, COMT, LRRC51, MPO, TPO, PRDX6, EPX, LPO, MGST1, GSTO2, GSTP1, MGST2, GSTZ1, GSTT2B, GSTM1, GSTM5, GSTM3, MGST3, GSTO1, HPGDS, GSTM4, GSTA4, GSTA3, GSTA5, GSTK1, GSTM2, GSTA1, GSTA2

Subsystem: Estrogen metabolism